TCA cycle in Pyramidobacter piscolens W5455
Subsystem of EMBL GEMs Pyramidobacter piscolens W5455, a genome-scale metabolic model of Pyramidobacter piscolens W5455. It holds 3 reactions and 3 genes.
The model file names no subsystems; reactions are grouped by the subsystem or pathway that their identifiers have in BiGG, VMH, KEGG or MetaCyc, so a group may be only a fragment of its pathway.

reaction | equation | compartment | EC | gene rule | PMID
PC: Pyruvate carboxylase | ATP + Bicarbonate + Pyruvate -> ADP + H+ + Oxaloacetate + Phosphate | cytosol | 6.4.1.1 | WP_040550688.1 | -
PDHcr: Pyruvate dehydrogenase (dihydrolipoamide dehydrogenase) reversible | NAD+ + Dihydrolipoamide -> H+ + NADH + Lipoamide | cytosol | 1.8.1.4 | WP_009164422.1 or WP_009164910.1 | -
AKGDa: Oxoglutarate dehydrogenase (lipoamide) | 2-Oxoglutarate + H+ + Lipoamide <-> CO2 + S Succinyldihydrolipoamide | cytosol | 1.2.4.2 | - | -

Genes: WP_040550688.1, WP_009164422.1, WP_009164910.1